Pathway: Riboflavin metabolism - Helicobacter pylori Rif1
KEGG pathway her00740
Organism: Helicobacter pylori Rif1 (Prokaryotes > Bacteria > Campylobacterota > Helicobacter)
Genes are placed on KEGG's reference pathway by orthology. The organism may not use every step.
Class: Metabolism > Metabolism of cofactors and vitamins

## Riboflavin biosynthesis, plants and bacteria, GTP => riboflavin/FMN/FAD (module M00125, partly present)
(1) GTP => 2,5-Diamino-6-(5-phospho-D-ribosylamino)pyrimidin-4(3H)-one. GTP + 4 H2O <=> Formate + 2,5-Diamino-6-(5-phospho-D-ribosylamino)pyrimidin-4(3H)-one + 2 Orthophosphate (R00425, EC 3.5.4.25). Catalysed by GTP cyclohydrolase II: ribA (C695_04115); 3,4-dihydroxy 2-butanone 4-phosphate synthase / GTP cyclohydrolase II: C695_04125.
(2) 2,5-Diamino-6-(5-phospho-D-ribosylamino)pyrimidin-4(3H)-one => 5-Amino-6-(5'-phosphoribosylamino)uracil. 2,5-Diamino-6-(5-phospho-D-ribosylamino)pyrimidin-4(3H)-one + H2O <=> 5-Amino-6-(5'-phosphoribosylamino)uracil + Ammonia (R03459, EC 3.5.4.26). Catalysed by diaminohydroxyphosphoribosylaminopyrimidine deaminase / 5-amino-6-(5-phosphoribosylamino)uracil reductase: C695_07815.
(3) 5-Amino-6-(5'-phosphoribosylamino)uracil => 5-Amino-6-(5'-phospho-D-ribitylamino)uracil. 5-Amino-6-(5'-phospho-D-ribitylamino)uracil + NADP+ <=> 5-Amino-6-(5'-phosphoribosylamino)uracil + NADPH + H+ (R03458, EC 1.1.1.193). Catalysed by diaminohydroxyphosphoribosylaminopyrimidine deaminase / 5-amino-6-(5-phosphoribosylamino)uracil reductase: C695_07815.
(4) 5-Amino-6-(5'-phospho-D-ribitylamino)uracil => 5-Amino-6-(1-D-ribitylamino)uracil. Reaction R07280. No gene is listed for this step.
(5) New starting compound: D-Ribulose 5-phosphate => L-3,4-Dihydroxybutan-2-one 4-phosphate. D-Ribulose 5-phosphate <=> L-3,4-Dihydroxybutan-2-one 4-phosphate + Formate (R07281, EC 4.1.99.12). Catalysed by 3,4-dihydroxy 2-butanone 4-phosphate synthase / GTP cyclohydrolase II: C695_04125.
(6) 5-Amino-6-(1-D-ribitylamino)uracil + L-3,4-Dihydroxybutan-2-one 4-phosphate => 6,7-Dimethyl-8-(D-ribityl)lumazine. 5-Amino-6-(1-D-ribitylamino)uracil + L-3,4-Dihydroxybutan-2-one 4-phosphate <=> 6,7-Dimethyl-8-(D-ribityl)lumazine + 2 H2O + Orthophosphate (R04457, EC 2.5.1.78). Catalysed by 6,7-dimethyl-8-ribityllumazine synthase: ribH (C695_00010).
(7) 6,7-Dimethyl-8-(D-ribityl)lumazine => Riboflavin. 2 6,7-Dimethyl-8-(D-ribityl)lumazine <=> Riboflavin + 5-Amino-6-(1-D-ribitylamino)uracil (R00066, EC 2.5.1.9). Catalysed by riboflavin synthase: C695_08170.
(8) Riboflavin => FMN. ATP + Riboflavin <=> ADP + FMN (R00549, EC 2.7.1.26). Catalysed by riboflavin kinase / FMN adenylyltransferase: C695_05620.
(9) FMN => FAD. ATP + FMN <=> Diphosphate + FAD (R00161, EC 2.7.7.2). Catalysed by riboflavin kinase / FMN adenylyltransferase: C695_05620.

## Further reactions
Dimethylallyl phosphate + Reduced FMN => Prenylated FMNH2. Dimethylallyl phosphate + Reduced FMN <=> Prenylated FMNH2 + Orthophosphate (R11225, EC 2.5.1.129). Catalysed by flavin prenyltransferase: C695_07660.
Prenol => Dimethylallyl phosphate. Prenol + ATP <=> Dimethylallyl phosphate + ADP (R12897, EC 2.7.1.-). Catalysed by hydroxyethylthiazole kinase: C695_04340.
